One subsystem of iECNA114_1301 (pascalaldo/bigg_models_data), a genome-scale metabolic model of an organism or community that the file does not name: 8 reactions and 10 genes.

reaction | equation | compartment | EC | gene rule | PMID
Isocitrate lyase | Isocitrate => Glyoxylate + Succinate | cytosol | 4.1.3.1 | ECNA114_4164 | -
malate synthase | Glyoxylate + H2O + Acetyl-CoA => H+ + CoA + L-Malate | cytosol | 2.3.3.9 | ECNA114_4163 or ECNA114_3051 | -
malic enzyme (NAD) | L-Malate + NAD+ => NADH + Pyruvate + CO2 | cytosol | 1.1.1.38, 1.1.1.39 | ECNA114_3653 | -
malic enzyme (NADP) | NADP+ + L-Malate => NADPH + Pyruvate + CO2 | cytosol | 1.1.1.40 | ECNA114_2529 | -
inorganic diphosphatase | H2O + Diphosphate => 2 Phosphate + H+ | cytosol | 3.6.1.1 | ECNA114_2782 or ECNA114_4448 or ECNA114_2576 | -
inorganic triphosphatase | H2O + Inorganic triphosphate => Phosphate + H+ + Diphosphate | cytosol | 3.6.1.25 | ECNA114_2576 or ECNA114_2782 | -
phosphoenolpyruvate carboxylase | H2O + CO2 + Phosphoenolpyruvate => Phosphate + H+ + Oxaloacetate | cytosol | 4.1.1.31 | ECNA114_4096 | -
phosphoenolpyruvate carboxykinase | ATP + Oxaloacetate => ADP + CO2 + Phosphoenolpyruvate | cytosol | 4.1.1.49 | ECNA114_3511 | -

Subsystem: Anaplerotic Reactions